Biosynthesis of secondary metabolites - Bordetella pertussis 137 (part 2 of 2)
KEGG pathway bpeu01110
Organism: Bordetella pertussis 137 (Prokaryotes > Bacteria > Betaproteobacteria > Bordetella)
Derived from the reference map by orthology, which does not show that the pathway is active here.

Further reactions:
* Demethylmenaquinol <=> Menaquinol. Demethylmenaquinol + S-Adenosyl-L-methionine <=> Menaquinol + S-Adenosyl-L-homocysteine (R09736, EC 2.1.1.163). Catalysed by demethylmenaquinone methyltransferase / 2-methoxy-6-polyprenyl-1,4-benzoquinol methylase: ubiE.
* 3,4-Dihydroxy-L-phenylalanine <=> 4,5-seco-Dopa. 3,4-Dihydroxy-L-phenylalanine + Oxygen <=> 4,5-seco-Dopa (R08836, EC 1.13.11.-). Catalysed by 4,5-DOPA dioxygenase extradiol: Q425_15690.
* D-Mannose 6-phosphate <=> D-Mannose 1-phosphate (R01818, EC 5.4.2.8). Catalysed by phosphomannomutase / phosphoglucomutase: pgm (Q425_15260), pgm (Q425_31190).
* Anthranilate <=> Anthraniloyl-CoA. ATP + Anthranilate + CoA <=> AMP + Diphosphate + Anthraniloyl-CoA (R00982, EC 6.2.1.32). Catalysed by 2-aminobenzoate-CoA ligase: Q425_35260.
* Anthraniloyl-CoA <=> 2-Methylquinolin-4-ol. Anthraniloyl-CoA + 2 Malonyl-CoA <=> 2-Methylquinolin-4-ol + 3 CO2 + 3 CoA (R12049, EC 2.3.1.-). Catalysed by acyl carrier protein: acpP (Q425_21890).
* Indoleglycerol phosphate <=> Indole. Indoleglycerol phosphate <=> Indole + D-Glyceraldehyde 3-phosphate (R02340, EC 4.2.1.20). Catalysed by tryptophan synthase alpha chain: trpA; tryptophan synthase beta chain: trpB.
* L-Methionine <=> S-Adenosyl-L-methionine. Orthophosphate + Diphosphate + S-Adenosyl-L-methionine <=> ATP + L-Methionine + H2O (R00177, EC 2.5.1.6). Catalysed by S-adenosylmethionine synthetase: metK (Q425_30520).
* L-Serine <=> O-Acetyl-L-serine. L-Serine + Acetyl-CoA <=> O-Acetyl-L-serine + CoA (R00586, EC 2.3.1.30). Catalysed by serine O-acetyltransferase: srpH (Q425_15280).
* Prephenate <=> L-Arogenate. Oxaloacetate + L-Arogenate <=> L-Aspartate + Prephenate (R01731, EC 2.6.1.57). Catalysed by aromatic-amino-acid transaminase: tyrB.
* L-Arogenate <=> L-Phenylalanine. L-Arogenate <=> L-Phenylalanine + H2O + CO2 (R00691, EC 4.2.1.51). Catalysed by chorismate mutase / prephenate dehydratase: pheA.
* Cadaverine => N-Hydroxycadaverine. Cadaverine + FADH2 + Oxygen <=> N-Hydroxycadaverine + FAD + H2O (R13598, EC 1.14.13.-). Catalysed by putrescine/cadaverine/1,3-diaminopropane N-hydroxylase: alcA (Q425_21680).
* L-Histidine => Hercynine. L-Histidine + 3 S-Adenosyl-L-methionine + H+ <=> Hercynine + 3 S-Adenosyl-L-homocysteine (R01169, EC 2.1.1.44). Catalysed by L-histidine Nalpha-methyltransferase: Q425_5890.
* trans,trans-Farnesyl diphosphate <=> di-trans,poly-cis-Undecaprenyl diphosphate. trans,trans-Farnesyl diphosphate + 8 Isopentenyl diphosphate <=> di-trans,poly-cis-Undecaprenyl diphosphate + 8 Diphosphate (R06447, EC 2.5.1.31). Catalysed by undecaprenyl diphosphate synthase: uppS (Q425_12890).
* trans,trans-Farnesyl diphosphate <=> all-trans-Octaprenyl diphosphate. trans,trans-Farnesyl diphosphate + 5 Isopentenyl diphosphate <=> all-trans-Octaprenyl diphosphate + 5 Diphosphate (R09248, EC 2.5.1.90). Catalysed by octaprenyl-diphosphate synthase: ispB (Q425_33360).
* S-Farnesyl protein <=> Protein C-terminal S-farnesyl-L-cysteine. S-Farnesyl protein + H2O <=> Protein C-terminal S-farnesyl-L-cysteine + Peptide (R09845, EC 3.4.24.84). Catalysed by STE24 endopeptidase: Q425_11460.
* Acyl-carrier protein + Malonyl-CoA <=> Malonyl-[acyl-carrier protein]. Malonyl-CoA + Acyl-carrier protein <=> CoA + Malonyl-[acyl-carrier protein] (R01626, EC 2.3.1.39). Catalysed by [acyl-carrier-protein] S-malonyltransferase: fabD (Q425_21870).
* Acetyl-CoA <=> Malonyl-CoA. ATP + Acetyl-CoA + HCO3- <=> ADP + Orthophosphate + Malonyl-CoA (R00742, EC 6.4.1.2). Catalysed by acetyl-CoA carboxylase, biotin carboxylase subunit: fabG (Q425_23610), accC (Q425_8240); acetyl-CoA carboxylase carboxyl transferase subunit alpha: accA (Q425_14530); acetyl-CoA carboxylase carboxyl transferase subunit beta: accD (Q425_5120); acetyl-CoA carboxylase biotin carboxyl carrier protein: fabE (Q425_23600), Q425_8180.
* Acetaldehyde <=> Acetate. Acetaldehyde + NAD+ + H2O <=> Acetate + NADH + H+ (R00710, EC 1.2.1.3). Catalysed by aldehyde dehydrogenase (NAD+): Q425_38620.
* Acetate <=> Acetyl-CoA. ATP + Acetate + CoA <=> AMP + Diphosphate + Acetyl-CoA (R00235, EC 6.2.1.1). Catalysed by acetyl-CoA synthetase: Q425_22210, Q425_22530.
* Propanoyl-CoA + Acetyl-CoA <=> 2-Methylacetoacetyl-CoA. Propanoyl-CoA + Acetyl-CoA <=> CoA + 2-Methylacetoacetyl-CoA (R00927, EC 2.3.1.16). Catalysed by acetyl-CoA acyltransferase: Q425_4130, Q425_15160.
* Acetaldehyde <=> Acetate. Acetaldehyde + NADP+ + H2O <=> Acetate + NADPH + H+ (R00711, EC 1.2.1.-). Catalysed by aldehyde dehydrogenase: acoD (Q425_28930).
* Malonyl-CoA <=> Dodecanoyl-[acyl-carrier protein]. Malonyl-CoA + Acetyl-CoA <=> Dodecanoyl-[acyl-carrier protein] (R11671). Catalysed by 3-oxoacyl-[acyl-carrier protein] reductase: fabG (Q425_10590), Q425_10630, Q425_18430, Q425_18460, fabG (Q425_18470), fabG (Q425_19640), fabG (Q425_20660), fabG (Q425_21880), Q425_23450, Q425_24850, Q425_25380, Q425_26920, fabG (Q425_33570), fabG (Q425_38610), Q425_38920, Q425_7480, fabG (Q425_7940); enoyl-[acyl-carrier protein] reductase I: fabI (Q425_31940), fabI (Q425_9390); [acyl-carrier-protein] S-malonyltransferase: fabD.
* 4-Hydroxybenzoyl-CoA <=> 4-Hydroxybenzoate. 4-Hydroxybenzoyl-CoA + H2O <=> 4-Hydroxybenzoate + CoA (R01301, EC 3.1.2.23). Catalysed by 4-hydroxybenzoyl-CoA thioesterase: Q425_35250.
* L-Aspartate <=> Oxaloacetate. L-Aspartate + 2-Oxoglutarate <=> Oxaloacetate + L-Glutamate (R00355, EC 2.6.1.1). Catalysed by aspartate aminotransferase: aspC.
* Pyruvate <=> Phosphoenolpyruvate. ATP + Pyruvate + H2O <=> AMP + Phosphoenolpyruvate + Orthophosphate (R00199, EC 2.7.9.2). Catalysed by pyruvate, water dikinase: ppsA (Q425_13020).
* Pyruvate <=> Phosphoenolpyruvate. ATP + Pyruvate <=> ADP + Phosphoenolpyruvate (R00200, EC 2.7.1.40). Catalysed by pyruvate kinase: pykA (Q425_32960).
* Pyruvate <=> Acetyl-CoA. Pyruvate + CoA + NAD+ <=> Acetyl-CoA + CO2 + NADH + H+ (R00209, EC 1.2.1.104). Catalysed by pyruvate dehydrogenase E1 component: aceE (Q425_10520), aceE (Q425_9290); dihydrolipoyl dehydrogenase: odhL, Q425_19060, lpdA; pyruvate dehydrogenase E2 component (dihydrolipoyllysine-residue acetyltransferase): aceF (Q425_9300).
* 4-Coumarate <=> 4-Hydroxystyrene. 4-Coumarate <=> 4-Hydroxystyrene + CO2 (R02952, EC 4.1.1.102). Catalysed by flavin prenyltransferase: Q425_4270.
* L-Tyrosine <=> 3-(4-Hydroxyphenyl)pyruvate. L-Tyrosine + 2-Oxoglutarate <=> 3-(4-Hydroxyphenyl)pyruvate + L-Glutamate (R00734, EC 2.6.1.1, 2.6.1.57, 2.6.1.9). Catalysed by aspartate aminotransferase: aspC; histidinol-phosphate aminotransferase: hisC, his1; aromatic-amino-acid transaminase: tyrB.
* Dimethylallyl diphosphate <=> tRNA containing 6-isopentenyladenosine. Dimethylallyl diphosphate + tRNA adenine <=> Diphosphate + tRNA containing 6-isopentenyladenosine (R01122, EC 2.5.1.75). Catalysed by tRNA dimethylallyltransferase: miaA (Q425_36830).
* Dimethylallyl diphosphate <=> 1-Hydroxy-2-methyl-2-butenyl 4-diphosphate. Dimethylallyl diphosphate + 2 Oxidized ferredoxin + H2O <=> 1-Hydroxy-2-methyl-2-butenyl 4-diphosphate + 2 Reduced ferredoxin + 2 H+ (R08210, EC 1.17.7.4). Catalysed by 4-hydroxy-3-methylbut-2-en-1-yl diphosphate reductase: ispH.
* 2-Oxoglutarate <=> Succinyl-CoA. 2-Oxoglutarate + CoA + NAD+ <=> Succinyl-CoA + CO2 + NADH + H+ (R08549, EC 1.2.1.105). Catalysed by 2-oxoglutarate dehydrogenase E1 component: sucA (Q425_10550); dihydrolipoyl dehydrogenase: odhL, Q425_19060, lpdA; 2-oxoglutarate dehydrogenase E2 component (dihydrolipoamide succinyltransferase): odhB (Q425_10560).
* L-Glutamate <=> 2-Oxoglutarate. 2 L-Glutamate + NADP+ <=> L-Glutamine + 2-Oxoglutarate + NADPH + H+ (R00114, EC 1.4.1.13). Catalysed by glutamate synthase (NADPH) large chain: gltB (Q425_1400); glutamate synthase (NADPH) small chain: gltD (Q425_1390).
* L-Glutamate <=> L-Glutamyl 5-phosphate. ATP + L-Glutamate <=> ADP + L-Glutamyl 5-phosphate (R00239, EC 2.7.2.11). Catalysed by glutamate 5-kinase: proB (Q425_33310).
* L-Glutamate <=> N-Acetyl-L-glutamate. Acetyl-CoA + L-Glutamate <=> CoA + N-Acetyl-L-glutamate (R00259, EC 2.3.1.1). Catalysed by glutamate N-acetyltransferase / amino-acid N-acetyltransferase: argJ (Q425_870); amino-acid N-acetyltransferase: argA (Q425_22930); N-acetylglutamate synthase: Q425_40.
* N-Acetyl-L-glutamate <=> N-Acetyl-L-glutamate 5-phosphate. ATP + N-Acetyl-L-glutamate <=> ADP + N-Acetyl-L-glutamate 5-phosphate (R02649, EC 2.7.2.8). Catalysed by acetylglutamate kinase: argB (Q425_34530).
* Uroporphyrinogen I <=> Coproporphyrinogen I. Uroporphyrinogen I <=> Coproporphyrinogen I + 4 CO2 (R04972, EC 4.1.1.37). Catalysed by uroporphyrinogen decarboxylase: hemE.
* Heme <=> Heme O. Heme + H2O + trans,trans-Farnesyl diphosphate <=> Heme O + Diphosphate (R07411, EC 2.5.1.141). Catalysed by heme o synthase: Q425_1580.
* Heme O <=> Heme A. Heme O + H2O + 2 Acceptor <=> Heme A + 2 Reduced acceptor (R07412, EC 1.17.99.9). Catalysed by heme a synthase: Q425_1570.
* 3-Phospho-D-glycerate <=> 3-Phospho-D-glyceroyl phosphate. ATP + 3-Phospho-D-glycerate <=> ADP + 3-Phospho-D-glyceroyl phosphate (R01512, EC 2.7.2.3). Catalysed by phosphoglycerate kinase: pgk (Q425_9380).
* 3-Phospho-D-glycerate <=> 3-Phosphonooxypyruvate. 3-Phospho-D-glycerate + NAD+ <=> 3-Phosphonooxypyruvate + NADH + H+ (R01513, EC 1.1.1.95). Catalysed by D-3-phosphoglycerate dehydrogenase / 2-oxoglutarate reductase: serA (Q425_2700).
* L-Serine <=> Pyruvate. L-Serine <=> Pyruvate + Ammonia (R00220, EC 4.3.1.17, 4.3.1.19). Catalysed by L-serine dehydratase: sdaA (Q425_27310); threonine dehydratase: ilvA (Q425_2550), tdcB (Q425_7330).
* L-Serine <=> O-Phospho-L-serine. O-Phospho-L-serine + H2O <=> L-Serine + Orthophosphate (R00582, EC 3.1.3.3). Catalysed by phosphoserine phosphatase: serB (Q425_7980).
* O-Phospho-L-serine <=> 3-Phosphonooxypyruvate. O-Phospho-L-serine + 2-Oxoglutarate <=> 3-Phosphonooxypyruvate + L-Glutamate (R04173, EC 2.6.1.52). Catalysed by phosphoserine aminotransferase: serC (Q425_8820).
* L-Cystathionine <=> L-Homocysteine. L-Cystathionine + H2O <=> L-Homocysteine + Ammonia + Pyruvate (R01286, EC 4.4.1.13). Catalysed by cysteine-S-conjugate beta-lyase: metC (Q425_2280), metC (Q425_7500).
* L-Homocysteine <=> L-Methionine. 5-Methyltetrahydrofolate + L-Homocysteine <=> Tetrahydrofolate + L-Methionine (R00946, EC 2.1.1.13). Catalysed by 5-methyltetrahydrofolate--homocysteine methyltransferase: metH (Q425_38530).
* 2-(2'-Methylthio)ethylmalic acid <=> 3-(2'-Methylthio)ethylmalic acid (R08620, EC 4.2.1.170). Catalysed by 3-isopropylmalate/(R)-2-methylmalate dehydratase large subunit: leuC.
* 2-Oxo-5-methylthiopentanoic acid <=> Homomethionine. 2-Oxo-5-methylthiopentanoic acid + L-Amino acid <=> Homomethionine + 2-Oxo acid (R08622, EC 2.6.1.-). Catalysed by branched-chain amino acid aminotransferase: Q425_5320, ilvE.
* L-Homocysteine <=> L-Methionine. 5-Methyltetrahydropteroyltri-L-glutamate + L-Homocysteine <=> Tetrahydropteroyltri-L-glutamate + L-Methionine (R04405, EC 2.1.1.14). Catalysed by 5-methyltetrahydropteroyltriglutamate--homocysteine methyltransferase: metE (Q425_20770).
* D-Glycerate <=> 2-Phospho-D-glycerate. D-Glycerate + ATP <=> 2-Phospho-D-glycerate + ADP (R08572, EC 2.7.1.165). Catalysed by glycerate 2-kinase: garK (Q425_32970).
* 2-Phospho-D-glycerate <=> Phosphoenolpyruvate. 2-Phospho-D-glycerate <=> Phosphoenolpyruvate + H2O (R00658, EC 4.2.1.11). Catalysed by enolase 1/2/3: eno (Q425_22440).
* 2-Phospho-D-glycerate <=> 3-Phospho-D-glycerate (R01518, EC 5.4.2.11). Catalysed by 2,3-bisphosphoglycerate-dependent phosphoglycerate mutase: gpmA (Q425_35450); 2,3-bisphosphoglycerate-dependent phosphoglycerate mutase: gpmB (Q425_13220).
* Ammonia <=> L-Glutamine. L-Glutamine + H2O <=> L-Glutamate + Ammonia (R00256, EC 6.3.5.5). Catalysed by carbamoyl-phosphate synthase large subunit: carB; carbamoyl-phosphate synthase small subunit: carA.
* L-Proline <=> (S)-1-Pyrroline-5-carboxylate. L-Proline + NAD+ <=> (S)-1-Pyrroline-5-carboxylate + NADH + H+ (R01248, EC 1.5.1.2). Catalysed by pyrroline-5-carboxylate reductase: proC (Q425_27480).
* L-Proline <=> (S)-1-Pyrroline-5-carboxylate. L-Proline + NADP+ <=> (S)-1-Pyrroline-5-carboxylate + NADPH + H+ (R01251, EC 1.5.1.2). Catalysed by pyrroline-5-carboxylate reductase: proC.
* L-Proline <=> (S)-1-Pyrroline-5-carboxylate. L-Proline + Quinone <=> (S)-1-Pyrroline-5-carboxylate + Hydroquinone (R01253, EC 1.5.5.2). Catalysed by RHH-type transcriptional regulator, proline utilization regulon repressor / proline dehydrogenase / delta 1-pyrroline-5-carboxylate dehydrogenase: putA (Q425_26270).
* ATP + Glycerol <=> ADP + sn-Glycerol 3-phosphate (R00847, EC 2.7.1.30). Catalysed by glycerol kinase: glpK (Q425_37340).
* Links D-Glyceraldehyde and D-Glycerate. D-Glyceraldehyde + NAD+ + H2O <=> D-Glycerate + NADH + H+ (R01752, EC 1.2.1.3). Catalysed by aldehyde dehydrogenase (NAD+): Q425_38620.
* CDP-diacylglycerol <=> Phosphatidylserine. CDP-diacylglycerol + L-Serine <=> CMP + Phosphatidylserine (R01800, EC 2.7.8.8). Catalysed by CDP-diacylglycerol---serine O-phosphatidyltransferase: pssA (Q425_7270).
* Phosphatidylserine <=> Phosphatidylethanolamine. Phosphatidylserine <=> Phosphatidylethanolamine + CO2 (R02055, EC 4.1.1.65). Catalysed by phosphatidylserine decarboxylase: psd (Q425_27670).
* Phosphatidate <=> CDP-diacylglycerol. CTP + Phosphatidate <=> Diphosphate + CDP-diacylglycerol (R01799, EC 2.7.7.41). Catalysed by phosphatidate cytidylyltransferase: cdsA (Q425_12900).
* Phosphatidate <=> 1-Acyl-sn-glycerol 3-phosphate. Phosphatidate + CoA <=> 1-Acyl-sn-glycerol 3-phosphate + Acyl-CoA (R02241, EC 2.3.1.51). Catalysed by 1-acyl-sn-glycerol-3-phosphate acyltransferase: Q425_35140, Q425_390.
* Phosphatidylcholine <=> 1,2-Diacyl-sn-glycerol. Phosphatidylcholine + H2O <=> 1,2-Diacyl-sn-glycerol + Choline phosphate (R01312, EC 3.1.4.3). Catalysed by phospholipase C: Q425_22910.
* 1,2-Diacyl-sn-glycerol <=> Phosphatidate. ATP + 1,2-Diacyl-sn-glycerol <=> ADP + Phosphatidate (R02240, EC 2.7.1.107). Catalysed by diacylglycerol kinase (ATP): dgkA (Q425_6100).
* Phosphatidylethanolamine <=> 1,2-Diacyl-sn-glycerol. Phosphatidylethanolamine + H2O <=> 1,2-Diacyl-sn-glycerol + Ethanolamine phosphate (R02052, EC 3.1.4.3). Catalysed by phospholipase C: Q425_22910.
* ADP <=> ATP. ATP + NDP <=> ADP + Nucleoside triphosphate (R00331, EC 2.7.4.6). Catalysed by nucleoside-diphosphate kinase: ndk (Q425_28470).
* L-Ornithine <=> L-Glutamate 5-semialdehyde. L-Ornithine + 2-Oxoglutarate <=> L-Glutamate 5-semialdehyde + L-Glutamate (R00667, EC 2.6.1.13). Catalysed by ornithine--oxo-acid transaminase: rocD (Q425_36110).
* L-Glutamate 5-semialdehyde <=> L-Glutamyl 5-phosphate. L-Glutamate 5-semialdehyde + Orthophosphate + NADP+ <=> L-Glutamyl 5-phosphate + NADPH + H+ (R03313, EC 1.2.1.41). Catalysed by glutamate-5-semialdehyde dehydrogenase: proA (Q425_30080).
* N-Acetyl-L-glutamate 5-semialdehyde <=> N-Acetyl-L-glutamate 5-phosphate. N-Acetyl-L-glutamate 5-semialdehyde + Orthophosphate + NADP+ <=> N-Acetyl-L-glutamate 5-phosphate + NADPH + H+ (R03443, EC 1.2.1.38). Catalysed by N-acetyl-gamma-glutamyl-phosphate reductase: argC (Q425_23960).
* sn-Glycerol 3-phosphate <=> Glycerone phosphate. sn-Glycerol 3-phosphate + NAD+ <=> Glycerone phosphate + NADH + H+ (R00842, EC 1.1.1.94). Catalysed by glycerol-3-phosphate dehydrogenase (NAD(P)+): gpsA (Q425_35490).
* sn-Glycerol 3-phosphate <=> Glycerone phosphate. sn-Glycerol 3-phosphate + NADP+ <=> Glycerone phosphate + NADPH + H+ (R00844, EC 1.1.1.94). Catalysed by glycerol-3-phosphate dehydrogenase (NAD(P)+): gpsA.
* sn-Glycerol 3-phosphate <=> Glycerone phosphate. sn-Glycerol 3-phosphate + FAD <=> Glycerone phosphate + FADH2 (R00848, EC 1.1.5.3). Catalysed by glycerol-3-phosphate dehydrogenase: Q425_11890.
* sn-Glycerol 3-phosphate <=> 1-Acyl-sn-glycerol 3-phosphate. Acyl phosphate + sn-Glycerol 3-phosphate <=> 1-Acyl-sn-glycerol 3-phosphate + Orthophosphate (R12241, EC 2.3.1.275). Catalysed by acyl phosphate:glycerol-3-phosphate acyltransferase: Q425_18950.
* D-Ribulose 5-phosphate <=> D-Xylulose 5-phosphate (R01529, EC 5.1.3.1). Catalysed by ribulose-phosphate 3-epimerase: rpe (Q425_32440).
* 2-Polyprenyl-6-methoxyphenol <=> 2-Polyprenyl-6-methoxy-1,4-benzoquinone. 2-Polyprenyl-6-methoxyphenol + Oxygen <=> 2-Polyprenyl-6-methoxy-1,4-benzoquinone + H2O (R08773, EC 1.14.13.-). Catalysed by 2-octaprenyl-6-methoxyphenol hydroxylase: Q425_6870.
* 2-Polyprenyl-6-methoxy-1,4-benzoquinone <=> 2-Polyprenyl-3-methyl-6-methoxy-1,4-benzoquinone. 2-Polyprenyl-6-methoxy-1,4-benzoquinone + S-Adenosyl-L-methionine <=> 2-Polyprenyl-3-methyl-6-methoxy-1,4-benzoquinone + S-Adenosyl-L-homocysteine (R08774). Catalysed by demethylmenaquinone methyltransferase / 2-methoxy-6-polyprenyl-1,4-benzoquinol methylase: ubiE.
* 2-Polyprenyl-3-methyl-6-methoxy-1,4-benzoquinone <=> 2-Polyprenyl-3-methyl-5-hydroxy-6-methoxy-1,4-benzoquinone. 2-Polyprenyl-3-methyl-6-methoxy-1,4-benzoquinone + Reduced acceptor + Oxygen <=> 2-Polyprenyl-3-methyl-5-hydroxy-6-methoxy-1,4-benzoquinone + Acceptor + H2O (R08775, EC 1.14.13.-). Catalysed by 3-demethoxyubiquinol 3-hydroxylase: Q425_31300.
* D-Fructose 1,6-bisphosphate <=> Glycerone phosphate + D-Glyceraldehyde 3-phosphate (R01068, EC 4.1.2.13). Catalysed by fructose-bisphosphate aldolase, class II: fba (Q425_13860).
* D-Glyceraldehyde 3-phosphate <=> Glycerone phosphate (R01015, EC 5.3.1.1). Catalysed by triosephosphate isomerase (TIM): tpiA (Q425_7370).
* D-Glyceraldehyde 3-phosphate <=> 3-Phospho-D-glyceroyl phosphate. D-Glyceraldehyde 3-phosphate + Orthophosphate + NAD+ <=> 3-Phospho-D-glyceroyl phosphate + NADH + H+ (R01061, EC 1.2.1.12). Catalysed by glyceraldehyde 3-phosphate dehydrogenase (phosphorylating): gap (Q425_9370).
* D-Glyceraldehyde 3-phosphate + D-Fructose 6-phosphate <=> D-Erythrose 4-phosphate + D-Xylulose 5-phosphate. D-Fructose 6-phosphate + D-Glyceraldehyde 3-phosphate <=> D-Erythrose 4-phosphate + D-Xylulose 5-phosphate (R01067, EC 2.2.1.1). Catalysed by transketolase: tktA (Q425_9360).
* D-Glyceraldehyde 3-phosphate + Sedoheptulose 7-phosphate <=> D-Xylulose 5-phosphate + D-Ribose 5-phosphate. Sedoheptulose 7-phosphate + D-Glyceraldehyde 3-phosphate <=> D-Ribose 5-phosphate + D-Xylulose 5-phosphate (R01641, EC 2.2.1.1). Catalysed by transketolase: tktA.
* D-Ribose 5-phosphate <=> 5-Phospho-alpha-D-ribose 1-diphosphate. ATP + D-Ribose 5-phosphate <=> AMP + 5-Phospho-alpha-D-ribose 1-diphosphate (R01049, EC 2.7.6.1). Catalysed by ribose-phosphate pyrophosphokinase: prsA (Q425_31020).
* D-Ribose 5-phosphate <=> D-Ribulose 5-phosphate (R01056, EC 5.3.1.6). Catalysed by ribose 5-phosphate isomerase A: rpiA (Q425_22890).
* D-Glyceraldehyde 3-phosphate + Sedoheptulose 7-phosphate <=> D-Erythrose 4-phosphate + D-Fructose 6-phosphate. Sedoheptulose 7-phosphate + D-Glyceraldehyde 3-phosphate <=> D-Erythrose 4-phosphate + D-Fructose 6-phosphate (R08575, EC 2.2.1.2). Catalysed by transaldolase: talB (Q425_13180).
* D-Fructose 6-phosphate <=> D-Fructose 1,6-bisphosphate. D-Fructose 1,6-bisphosphate + H2O <=> D-Fructose 6-phosphate + Orthophosphate (R00762, EC 3.1.3.11). Catalysed by fructose-1,6-bisphosphatase I: fbp (Q425_8030).
* L-2-Aminoadipate <=> 2-Oxoadipate. L-2-Aminoadipate + 2-Oxoglutarate <=> 2-Oxoadipate + L-Glutamate (R01939, EC 2.6.1.39). Catalysed by 2-aminoadipate transaminase: Q425_35900, Q425_37630.
* 2-Oxoadipate <=> Glutaryl-CoA. 2-Oxoadipate + CoA + NAD+ <=> Glutaryl-CoA + CO2 + NADH + H+ (R01933, EC 1.2.1.-). Catalysed by dihydrolipoyl dehydrogenase: odhL, Q425_19060, lpdA; 2-oxoglutarate dehydrogenase E2 component (dihydrolipoamide succinyltransferase): odhB.
* Glutaryl-CoA <=> Crotonoyl-CoA. Glutaryl-CoA + Electron-transferring flavoprotein <=> Crotonoyl-CoA + Reduced electron-transferring flavoprotein + CO2 (R02488, EC 1.3.8.6). Catalysed by glutaryl-CoA dehydrogenase: gcdH (Q425_14040).
* Indole <=> L-Tryptophan. L-Serine + Indole <=> L-Tryptophan + H2O (R00674, EC 4.2.1.20). Catalysed by tryptophan synthase alpha chain: trpA; tryptophan synthase beta chain: trpB.
* L-Arginine <=> Urea + L-Ornithine. L-Arginine + H2O <=> L-Ornithine + Urea (R00551, EC 3.5.3.1). Catalysed by arginase: Q425_36120.
* L-Arginine <=> Agmatine. L-Arginine <=> Agmatine + CO2 (R00566, EC 4.1.1.19). Catalysed by arginine decarboxylase: Q425_3050.
* Agmatine <=> Putrescine. Agmatine + H2O <=> Putrescine + Urea (R01157, EC 3.5.3.11). Catalysed by agmatinase: Q425_13980.
* Prephenate <=> 3-(4-Hydroxyphenyl)pyruvate. Prephenate + NAD+ <=> 3-(4-Hydroxyphenyl)pyruvate + CO2 + NADH + H+ (R01728, EC 1.3.1.12). Catalysed by prephenate dehydrogenase: tyrA (Q425_8840).
* Isocitrate <=> Oxalosuccinate. Isocitrate + NADP+ <=> Oxalosuccinate + NADPH + H+ (R01899, EC 1.1.1.42). Catalysed by isocitrate dehydrogenase: icd (Q425_21360).
* Oxalosuccinate <=> 2-Oxoglutarate. Oxalosuccinate <=> 2-Oxoglutarate + CO2 (R00268, EC 1.1.1.42). Catalysed by isocitrate dehydrogenase: icd.
* (S)-Malate <=> Fumarate. (S)-Malate <=> Fumarate + H2O (R01082, EC 4.2.1.2). Catalysed by fumarate hydratase, class II: fumC (Q425_36780).
* D-Glucose 1-phosphate <=> alpha-D-Glucose 6-phosphate (R00959, EC 5.4.2.2). Catalysed by phosphomannomutase / phosphoglucomutase: pgm.
* alpha-D-Glucose 6-phosphate <=> beta-D-Glucose 6-phosphate (R02739, EC 5.3.1.9). Catalysed by glucose-6-phosphate isomerase: pgi (Q425_15270), pgi (Q425_31200).
* alpha-D-Glucose 6-phosphate <=> beta-D-Fructose 6-phosphate (R02740, EC 5.3.1.9). Catalysed by glucose-6-phosphate isomerase: pgi.
* alpha-D-Glucose 6-phosphate <=> D-Fructose 6-phosphate (R13199, EC 5.3.1.9). Catalysed by glucose-6-phosphate isomerase: pgi.
* D-Glucose 1-phosphate <=> D-Glucose 6-phosphate (R08639, EC 5.4.2.2). Catalysed by phosphomannomutase / phosphoglucomutase: pgm.
* D-Glucose 6-phosphate <=> D-Fructose 6-phosphate (R00771, EC 5.3.1.9). Catalysed by glucose-6-phosphate isomerase: pgi.
* 1D-myo-Inositol 3-phosphate <=> myo-Inositol. 1D-myo-Inositol 3-phosphate + H2O <=> myo-Inositol + Orthophosphate (R01187, EC 3.1.3.25). Catalysed by myo-inositol-1(or 4)-monophosphatase: suhB (Q425_14450), Q425_25650.
* Starch <=> Maltose + Dextrin. Starch <=> Dextrin + Maltose (R02112, EC 3.2.1.1). Catalysed by maltose alpha-D-glucosyltransferase / alpha-amylase: Q425_27990.
* Maltodextrin <=> Maltose. Maltodextrin + H2O <=> Maltose (R11262, EC 3.2.1.1). Catalysed by maltose alpha-D-glucosyltransferase / alpha-amylase: Q425_27990.
* L-Homoserine <=> O-Succinyl-L-homoserine. Succinyl-CoA + L-Homoserine <=> CoA + O-Succinyl-L-homoserine (R01777, EC 2.3.1.46). Catalysed by homoserine O-acetyltransferase/O-succinyltransferase: metX (Q425_500).
* Succinate <=> Succinyl-CoA. ATP + Succinate + CoA <=> ADP + Orthophosphate + Succinyl-CoA (R00405, EC 6.2.1.5). Catalysed by succinyl-CoA synthetase alpha subunit: sucD (Q425_20800); succinyl-CoA synthetase beta subunit: sucC (Q425_20790).
* Succinate <=> Fumarate. Quinone + Succinate <=> Hydroquinone + Fumarate (R02164, EC 1.3.5.1). Catalysed by succinate dehydrogenase flavoprotein subunit: sdhA (Q425_22680); succinate dehydrogenase iron-sulfur subunit: sdhB (Q425_22690); succinate dehydrogenase cytochrome b subunit: sdhC (Q425_22660); succinate dehydrogenase membrane anchor subunit: sdhD (Q425_22670).
* Succinate <=> Succinyl-CoA. Succinyl-CoA + Acetate <=> Acetyl-CoA + Succinate (R10343, EC 2.8.3.18). Catalysed by succinyl-CoA:acetate CoA-transferase: Q425_15880.
* L-Threonine <=> Glycine. L-Threonine <=> Glycine + Acetaldehyde (R00751, EC 4.1.2.48). Catalysed by threonine aldolase: ltaE (Q425_22230).
* L-Threonine <=> 2-Oxobutanoate. L-Threonine <=> 2-Oxobutanoate + Ammonia (R00996, EC 4.3.1.19). Catalysed by threonine dehydratase: ilvA, tdcB.
* Fe-coproporphyrin III <=> Coproporphyrin III. Fe-coproporphyrin III + 2 H+ <=> Coproporphyrin III + Fe2+ (R11329, EC 4.99.1.9). Catalysed by protoporphyrin/coproporphyrin ferrochelatase: hemH.
* Aminofructose 6-phosphate <=> Iminoerythrose 4-phosphate. Aminofructose 6-phosphate + D-Ribose 5-phosphate <=> Iminoerythrose 4-phosphate + Sedoheptulose 7-phosphate (R06590, EC 2.2.1.1). Catalysed by transketolase: tktA.
* AMP <=> ADP. ATP + AMP <=> 2 ADP (R00127, EC 2.7.4.3). Catalysed by adenylate kinase: adk (Q425_26070).
* IMP <=> 1-(5'-Phosphoribosyl)-5-formamido-4-imidazolecarboxamide. IMP + H2O <=> 1-(5'-Phosphoribosyl)-5-formamido-4-imidazolecarboxamide (R01127, EC 3.5.4.10). Catalysed by phosphoribosylaminoimidazolecarboxamide formyltransferase / IMP cyclohydrolase: purH (Q425_6900).
* IMP <=> Xanthosine 5'-phosphate. IMP + NAD+ + H2O <=> Xanthosine 5'-phosphate + NADH + H+ (R01130, EC 1.1.1.205). Catalysed by IMP dehydrogenase: guaB (Q425_19890).
* Xanthosine 5'-phosphate <=> Xanthosine. Xanthosine 5'-phosphate + H2O <=> Xanthosine + Orthophosphate (R02719, EC 3.1.3.5). Catalysed by 5'-nucleotidase: Q425_36330; 5'/3'-nucleotidase: surE (Q425_18960).
* L-Asparagine <=> L-Aspartate. L-Asparagine + H2O <=> L-Aspartate + Ammonia (R00485, EC 3.5.1.1). Catalysed by L-asparaginase / beta-aspartyl-peptidase: Q425_22320.
* Sulfate <=> Adenylyl sulfate. ATP + Sulfate <=> Diphosphate + Adenylyl sulfate (R00529, EC 2.7.7.4). Catalysed by sulfate adenylyltransferase subunit 2: cysD (Q425_9070).
* L-Asparagine <=> L-Aspartate. ATP + L-Aspartate + L-Glutamine + H2O <=> AMP + Diphosphate + L-Asparagine + L-Glutamate (R00578, EC 6.3.5.4). Catalysed by asparagine synthase (glutamine-hydrolysing): Q425_31240.
* N-Acetylornithine <=> L-Ornithine. N-Acetylornithine + H2O <=> Acetate + L-Ornithine (R00669, EC 3.5.1.16). Catalysed by acetylornithine deacetylase: Q425_4000, Q425_5150.
* (S)-Lactate <=> Pyruvate. (S)-Lactate + NAD+ <=> Pyruvate + NADH + H+ (R00703, EC 1.1.1.27). Catalysed by L-lactate dehydrogenase: ldh (Q425_34570).
* Ethanol <=> Acetaldehyde. Ethanol + NAD+ <=> Acetaldehyde + NADH + H+ (R00754, EC 1.1.1.1). Catalysed by alcohol dehydrogenase: Q425_20130; S-(hydroxymethyl)glutathione dehydrogenase / alcohol dehydrogenase: adhI (Q425_1420).
* 5-Phosphoribosylamine <=> 5-Phospho-alpha-D-ribose 1-diphosphate. 5-Phosphoribosylamine + Diphosphate + L-Glutamate <=> L-Glutamine + 5-Phospho-alpha-D-ribose 1-diphosphate + H2O (R01072, EC 2.4.2.14). Catalysed by amidophosphoribosyltransferase: purF (Q425_12800).
* L-Leucine <=> 4-Methyl-2-oxopentanoate. L-Leucine + 2-Oxoglutarate <=> 4-Methyl-2-oxopentanoate + L-Glutamate (R01090, EC 2.6.1.42). Catalysed by branched-chain amino acid aminotransferase: Q425_5320, ilvE.
* Butanoyl-CoA <=> Crotonoyl-CoA. Butanoyl-CoA + FAD <=> FADH2 + Crotonoyl-CoA (R01175, EC 1.3.8.7). Catalysed by acyl-CoA dehydrogenase: Q425_33910, Q425_3700.
* Apo-[acyl-carrier protein] <=> Acyl-carrier protein. CoA + Apo-[acyl-carrier protein] <=> Adenosine 3',5'-bisphosphate + Acyl-carrier protein (R01625, EC 2.7.8.7). Catalysed by holo-[acyl-carrier protein] synthase: acpS (Q425_29710).
* (S)-3-Hydroxybutanoyl-CoA <=> Acetoacetyl-CoA. (S)-3-Hydroxybutanoyl-CoA + NAD+ <=> Acetoacetyl-CoA + NADH + H+ (R01975, EC 1.1.1.35). Catalysed by 3-hydroxyacyl-CoA dehydrogenase / enoyl-CoA hydratase / 3-hydroxybutyryl-CoA epimerase: Q425_15200.
* N-Acetylornithine <=> N-Acetyl-L-glutamate 5-semialdehyde. N-Acetylornithine + 2-Oxoglutarate <=> N-Acetyl-L-glutamate 5-semialdehyde + L-Glutamate (R02283, EC 2.6.1.11). Catalysed by acetylornithine/N-succinyldiaminopimelate aminotransferase: argD (Q425_38760), argD (Q425_5640).
* (S)-3-Hydroxybutanoyl-CoA <=> Crotonoyl-CoA. (S)-3-Hydroxybutanoyl-CoA <=> Crotonoyl-CoA + H2O (R03026, EC 4.2.1.150, 4.2.1.17). Catalysed by enoyl-CoA hydratase: Q425_32550; short-chain-enoyl-CoA hydratase: Q425_1870, Q425_20700, Q425_36160, Q425_3720, Q425_4070; 3-hydroxyacyl-CoA dehydrogenase / enoyl-CoA hydratase / 3-hydroxybutyryl-CoA epimerase: Q425_15200.
* (S)-2-Methylbutanoyl-CoA <=> 2-Methylbut-2-enoyl-CoA. (S)-2-Methylbutanoyl-CoA + Acceptor <=> 2-Methylbut-2-enoyl-CoA + Reduced acceptor (R03172, EC 1.3.8.7). Catalysed by acyl-CoA dehydrogenase: Q425_33910, Q425_3700.
* 5-Phosphoribosylamine <=> 5'-Phosphoribosylglycinamide. ATP + 5-Phosphoribosylamine + Glycine <=> ADP + Orthophosphate + 5'-Phosphoribosylglycinamide (R04144, EC 6.3.4.13). Catalysed by phosphoribosylamine---glycine ligase: purD (Q425_16020).
* 5'-Phosphoribosyl-N-formylglycinamide <=> 2-(Formamido)-N1-(5'-phosphoribosyl)acetamidine. ATP + 5'-Phosphoribosyl-N-formylglycinamide + L-Glutamine + H2O <=> ADP + Orthophosphate + 2-(Formamido)-N1-(5'-phosphoribosyl)acetamidine + L-Glutamate (R04463, EC 6.3.5.3). Catalysed by phosphoribosylformylglycinamidine synthase: purL (Q425_11650).
* 2-(Formamido)-N1-(5'-phosphoribosyl)acetamidine <=> Aminoimidazole ribotide. ATP + 2-(Formamido)-N1-(5'-phosphoribosyl)acetamidine <=> ADP + Orthophosphate + Aminoimidazole ribotide (R04208, EC 6.3.3.1). Catalysed by phosphoribosylformylglycinamidine cyclo-ligase: purM (Q425_36840).
* Aminoimidazole ribotide <=> 5-Carboxyamino-1-(5-phospho-D-ribosyl)imidazole. ATP + Aminoimidazole ribotide + HCO3- <=> ADP + Orthophosphate + 5-Carboxyamino-1-(5-phospho-D-ribosyl)imidazole (R07404, EC 6.3.4.18). Catalysed by 5-(carboxyamino)imidazole ribonucleotide synthase: purK (Q425_13940).
* 5-Carboxyamino-1-(5-phospho-D-ribosyl)imidazole <=> 1-(5-Phospho-D-ribosyl)-5-amino-4-imidazolecarboxylate (R07405, EC 5.4.99.18). Catalysed by 5-(carboxyamino)imidazole ribonucleotide mutase: purE (Q425_13930).
* 1-(5-Phospho-D-ribosyl)-5-amino-4-imidazolecarboxylate <=> 1-(5'-Phosphoribosyl)-5-amino-4-(N-succinocarboxamide)-imidazole. ATP + 1-(5-Phospho-D-ribosyl)-5-amino-4-imidazolecarboxylate + L-Aspartate <=> ADP + Orthophosphate + 1-(5'-Phosphoribosyl)-5-amino-4-(N-succinocarboxamide)-imidazole (R04591, EC 6.3.2.6). Catalysed by phosphoribosylaminoimidazole-succinocarboxamide synthase: purC (Q425_13880).
* 1-(5'-Phosphoribosyl)-5-amino-4-(N-succinocarboxamide)-imidazole <=> 1-(5'-Phosphoribosyl)-5-amino-4-imidazolecarboxamide. 1-(5'-Phosphoribosyl)-5-amino-4-(N-succinocarboxamide)-imidazole <=> Fumarate + 1-(5'-Phosphoribosyl)-5-amino-4-imidazolecarboxamide (R04559, EC 4.3.2.2). Catalysed by adenylosuccinate lyase: purB (Q425_24680).
* 1-(5'-Phosphoribosyl)-5-amino-4-imidazolecarboxamide <=> 1-(5'-Phosphoribosyl)-5-formamido-4-imidazolecarboxamide. 10-Formyltetrahydrofolate + 1-(5'-Phosphoribosyl)-5-amino-4-imidazolecarboxamide <=> Tetrahydrofolate + 1-(5'-Phosphoribosyl)-5-formamido-4-imidazolecarboxamide (R04560, EC 2.1.2.3). Catalysed by phosphoribosylaminoimidazolecarboxamide formyltransferase / IMP cyclohydrolase: purH.
* 5'-Phosphoribosylglycinamide <=> 5'-Phosphoribosyl-N-formylglycinamide. Formate + ATP + 5'-Phosphoribosylglycinamide <=> ADP + Orthophosphate + 5'-Phosphoribosyl-N-formylglycinamide (R06974, EC 6.3.1.21). Catalysed by phosphoribosylglycinamide formyltransferase 2: purT (Q425_4470).
* (2S,3S)-3-Hydroxy-2-methylbutanoyl-CoA <=> 2-Methylacetoacetyl-CoA. (2S,3S)-3-Hydroxy-2-methylbutanoyl-CoA + NAD+ <=> 2-Methylacetoacetyl-CoA + NADH + H+ (R04203, EC 1.1.1.35). Catalysed by 3-hydroxyacyl-CoA dehydrogenase / enoyl-CoA hydratase / 3-hydroxybutyryl-CoA epimerase: Q425_15200.
* (2S,3S)-3-Hydroxy-2-methylbutanoyl-CoA <=> 2-Methylbut-2-enoyl-CoA. (2S,3S)-3-Hydroxy-2-methylbutanoyl-CoA <=> 2-Methylbut-2-enoyl-CoA + H2O (R04204, EC 4.2.1.17). Catalysed by enoyl-CoA hydratase: Q425_32550; 3-hydroxyacyl-CoA dehydrogenase / enoyl-CoA hydratase / 3-hydroxybutyryl-CoA epimerase: Q425_15200.
* 2-Octaprenyl-6-methoxy-1,4-benzoquinone <=> 2-Octaprenyl-3-methyl-6-methoxy-1,4-benzoquinone. 2-Octaprenyl-6-methoxy-1,4-benzoquinone + S-Adenosyl-L-methionine <=> 2-Octaprenyl-3-methyl-6-methoxy-1,4-benzoquinone + S-Adenosyl-L-homocysteine (R04990). Catalysed by demethylmenaquinone methyltransferase / 2-methoxy-6-polyprenyl-1,4-benzoquinol methylase: ubiE.
* 2-Octaprenyl-3-methyl-5-hydroxy-6-methoxy-1,4-benzoquinone <=> Ubiquinone-8. 2-Octaprenyl-3-methyl-5-hydroxy-6-methoxy-1,4-benzoquinone + S-Adenosyl-L-methionine <=> Ubiquinone-8 + S-Adenosyl-L-homocysteine (R05614, EC 2.1.1.64). Catalysed by 2-polyprenyl-6-hydroxyphenyl methylase / 3-demethylubiquinone-9 3-methyltransferase: ubiG.
* UDP-glucose <=> D-Glucose 1-phosphate. UTP + D-Glucose 1-phosphate <=> Diphosphate + UDP-glucose (R00289, EC 2.7.7.9). Catalysed by UTP--glucose-1-phosphate uridylyltransferase: Q425_6780.
* Prephytoene diphosphate <=> all-trans-Phytoene + Diphosphate (R07270, EC 2.5.1.32). Catalysed by 15-cis-phytoene synthase: Q425_26890.
* Enzyme N6-(dihydrolipoyl)lysine + NAD+ <=> Enzyme N6-(lipoyl)lysine + NADH + H+ (R07618, EC 1.8.1.4). Catalysed by dihydrolipoyl dehydrogenase: odhL, Q425_19060, lpdA.

Other genes on the map:
* Q425_21850: glycerol-3-phosphate acyltransferase PlsX [K03621; EC 2.3.1.274]

Modules complete in this genome:
* Valine/isoleucine biosynthesis, pyruvate => valine / 2-oxobutanoate => isoleucine (M00019)
* Shikimate pathway, phosphoenolpyruvate + erythrose-4P => chorismate (M00022)
* Tryptophan biosynthesis, chorismate => tryptophan (M00023)
* Phenylalanine biosynthesis, chorismate => phenylpyruvate => phenylalanine (M00024)
* Histidine biosynthesis, PRPP => histidine (M00026)
* Glyoxylate cycle (M00012)
* Ubiquinone biosynthesis, prokaryotes, chorismate (+ polyprenyl-PP) => ubiquinol (M00117)
* Pantothenate biosynthesis, valine/L-aspartate => pantothenate (M00119)
* Threonine biosynthesis, aspartate => homoserine => threonine (M00018)
* Heme biosynthesis, plants and bacteria, glutamate => heme (M00121)
* Leucine biosynthesis, 2-oxoisovalerate => 2-oxoisocaproate (M00432)
* Siroheme biosynthesis, glutamyl-tRNA => siroheme (M00846)
* Alcaligin biosynthesis, putrescine => alcaligin (M01056)
